One subsystem of AGORA2 Enterococcus faecalis UAA948, a genome-scale metabolic model of Enterococcus faecalis UAA948, version 2.01: 5 reactions and 6 genes.

reaction | equation | compartment | EC | gene rule | PMID
3-Hydroxy-L-Tyrosine Carboxy-Lyase | L-dopa + H+ -> CO2 + Dopamine | cytosol | 4.1.1.28 | 1158542.3.718.peg | -
prephenate dehydrogenase | NAD+ + Prephenate -> 3-(4-hydroxyphenyl)pyruvate + CO2 + NADH | cytosol | 1.3.1.12 | 1158542.3.1588_15.peg | -
Tyrosine Transaminase | 2-Oxoglutarate + L-tyrosine <-> 3-(4-hydroxyphenyl)pyruvate + L-glutamate | cytosol | 2.6.1.1, 2.6.1.5, 2.6.1.57, 2.6.1.9 | 1158542.3.2116_21.peg or 1158542.3.236_21.peg or 1158542.3.968_21.peg | -
PrephenateNADP+ oxidoreductase(decarboxylating) | NADP+ + Prephenate -> 3-(4-hydroxyphenyl)pyruvate + CO2 + NADPH | cytosol | 1.3.1.13 | U9G_RS11700 | -
L-Tyrosine Carboxy-Lyase | H+ + L-tyrosine -> CO2 + Tyramine | cytosol | 4.1.1.25, 4.1.1.28 | 1158542.3.718.peg | -

Subsystem: Tyrosine metabolism